Path2Models BMID000000140268: Starch and sucrose metabolism
Organism: Salmonella enterica subsp. enterica serovar Typhi str. Ty2
33 reactions and 42 genes.
The model assigns no subsystems; reactions are grouped by the KEGG pathway of their KEGG reaction, so a group may be only a fragment of its pathway. Arrows are two-way because the pipeline did not curate directions.

1. alpha-D-Glucose 6-phosphate ketol-isomerase, EC 5.3.1.9
   beta-D-fructofuranose 6-phosphate(2-) <-> alpha-D-glucose 6-phosphate(2-)  (intracellular)
   Genes: t4127 or MetaCyc_GH9O_5189_MONOMER

2. alpha-D-Glucose 1-phosphate 1,6-phosphomutase, EC 5.4.2.10, 5.4.2.2, 5.4.2.5, 5.4.2.6, 5.4.2.8
   alpha-D-glucose 6-phosphate(2-) <-> alpha-D-glucose 1-phosphate(2-)  (intracellular)
   Genes: t2177 or MetaCyc_GH9O_2836_MONOMER

3. UTP:alpha-D-glucose-1-phosphate uridylyltransferase, EC 2.7.7.9
   H(+) + diphosphate(3-) + UDP-D-glucose(2-) <-> H(+) + UTP (3-) + alpha-D-glucose 1-phosphate(2-)  (intracellular)
   Genes: t0774 or t1663 or MetaCyc_GH9O_930_MONOMER or MetaCyc_GH9O_1487_MONOMER

4. UDP-glucose glucophosphohydrolase, EC 3.6.1.45, 3.6.1.8, 3.6.1.9
   H2O + UDP-D-glucose(2-) <-> 2 H(+) + UMP(2-) + alpha-D-glucose 1-phosphate(2-)  (intracellular)
   Genes: t2855

5. CTP:alpha-D-glucose-1-phosphate cytidylyltransferase, EC 2.7.7.33
   H(+) + diphosphate(3-) + CDP-D-glucose(2-) <-> H(+) + CTP(3-) + alpha-D-glucose 1-phosphate(2-)  (intracellular)
   Genes: t0780

6. ATP:alpha-D-glucose-1-phosphate adenylyltransferase, EC 2.7.7.27
   H(+) + ATP + alpha-D-glucose 1-phosphate(2-) <-> diphosphate(3-) + ADP-D-glucose  (intracellular)
   Genes: t3984 or MetaCyc_GH9O_4380_MONOMER

7. ADP-glucose:1,4-alpha-D-glucan 4-alpha-D-glucosyltransferase, EC 2.4.1.21
   linear maltodextrin + ADP <-> ADP-D-glucose + linear maltodextrin  (intracellular)
   Genes: t3985

8. 1,4-alpha-D-Glucan:1,4-alpha-D-glucan 6-alpha-D-(1,4-alpha-D-glucano)-transferase, EC 2.4.1.18
   linear maltodextrin <-> starch  (intracellular)
   Genes: t3982

9. 1,4-alpha-D-Glucan glucanohydrolase, EC 3.2.1.1
   starch <-> starch + H2O  (intracellular)
   Genes: t0914 or t3855

10. 1,4-alpha-D-Glucan:orthophosphate alpha-D-glucosyltransferase, EC 2.4.1.1
   linear maltodextrin + alpha-D-glucose 1-phosphate(2-) <-> starch + phosphate  (intracellular)
   Genes: t3986 or t3992

11. R09995
   alpha,alpha-trehalose <-> starch  (intracellular)
   Genes: t1471 or t1472 or t3983

12. 1,4-alpha-D-Glucan:1,4-alpha-D-glucan 4-alpha-D-glycosyltransferase, EC 2.4.1.25
   maltose <-> D-glucopyranose + linear maltodextrin  (intracellular)
   Genes: t3993 or t2462 or t3602

13. alpha,alpha-trehalose glucohydrolase, EC 3.2.1.28
   alpha,alpha-trehalose + H2O <-> 2 D-glucopyranose  (intracellular)
   Genes: t3914

14. alpha,alpha-Trehalose-6-phosphate phosphoglucohydrolase, EC 3.2.1.122, 3.2.1.93
   H2O + alpha,alpha-trehalose 6-phosphate(2-) <-> D-glucopyranose + beta-D-glucose 6-phosphate(2-)  (intracellular)
   Genes: t4488

15. beta-D-Glucose 1-phosphate 1,6-phosphomutase, EC 5.4.2.6
   beta-D-glucose 1-phosphate(2-) <-> beta-D-glucose 6-phosphate(2-)  (intracellular)

16. D-Glucose-1-phosphate:D-glucose-1-phosphate 6-phosphotransferase, EC 2.7.1.41
   alpha-D-glucose 1,6-bisphosphate(4-) + alpha-D-glucose <-> 2 alpha-D-glucose 1-phosphate(2-)  (intracellular)
   Genes: t1803

17. ATP:alpha-D-glucose 6-phosphotransferase, EC 2.7.1.1, 2.7.1.2
   H(+) + alpha-D-glucose 6-phosphate(2-) + ADP <-> ATP + alpha-D-glucose  (intracellular)
   Genes: t0454

18. sucrose alpha-glucohydrolase, EC 3.2.1.20, 3.2.1.21, 3.2.1.22, 3.2.1.26, 3.2.1.48
   sucrose + H2O <-> beta-D-fructofuranose + alpha-D-glucose  (intracellular)
   Genes: t2462 or t3602

19. D-Glucoside glucohydrolase, EC 3.2.1.21
   H2O + D-glucoside <-> a primary alcohol + alpha-D-glucose  (intracellular)
   Genes: t0689

20. maltose glucohydrolase, EC 3.2.1.20
   maltose + H2O <-> 2 alpha-D-glucose  (intracellular)
   Genes: t2462 or t3602 or t3993

21. alpha-D-Glucose 6-phosphate phosphohydrolase, EC 3.1.3.9
   H2O + alpha-D-glucose 6-phosphate(2-) <-> phosphate + alpha-D-glucose  (intracellular)
   Genes: t0454

22. ATP:D-fructose 6-phosphotransferase, EC 2.7.1.1, 2.7.1.4
   H(+) + ADP + beta-D-fructofuranose 6-phosphate(2-) <-> beta-D-fructofuranose + ATP  (intracellular)
   Genes: t2471 or t3552

23. UDPglucose:D-glucose-6-phosphate 1-alpha-D-glucosyltransferase, EC 2.4.1.15
   H(+) + UDP + alpha,alpha-trehalose 6-phosphate(2-) <-> alpha-D-glucose 6-phosphate(2-) + UDP-D-glucose(2-)  (intracellular)
   Genes: t0949 or MetaCyc_GH9O_1228_MONOMER

24. UDP-glucose:NAD+ 6-oxidoreductase, EC 1.1.1.22
   H2O + UDP-D-glucose(2-) + 2 NAD(+) <-> 3 H(+) + 2 NADH(2-) + UDP-alpha-D-glucuronate(3-)  (intracellular)
   Genes: t0793

25. UDP-glucose:glycogen 4-alpha-D-glucosyltransferase, EC 2.4.1.12
   UDP + Cellulose <-> UDP-D-glucose(2-) + Cellulose  (intracellular)
   Genes: t3898

26. 1,4-beta-D-Glucan glucohydrolase, EC 3.2.1.21
   H2O + Cellulose <-> beta-D-glucose + Cellulose  (intracellular)
   Genes: t0689

27. cellobiose glucohydrolase, EC 3.2.1.21
   H2O + cellobiose <-> 2 beta-D-glucose  (intracellular)
   Genes: t0689

28. 1,4-(1,3;1,4)-beta-D-Glucan 4-glucanohydrolase, EC 3.2.1.4, 3.2.1.91
   H2O + Cellulose <-> cellobiose + Cellulose  (intracellular)
   Genes: t3900

29. Pectin pectylhydrolase, EC 3.1.1.11
   H2O + a pectin <-> methanol + Pectate  (intracellular)
   Genes: t2101

30. protein-Npi-phospho-L-histidine:sugar phosphotransferase, EC 2.7.1.69
   2 H(+) + Sucrose 6-phosphate + Protein histidine <-> sucrose + Protein N(pi)-phospho-L-histidine  (intracellular)
   Genes: t0287

31. R02780, EC 2.7.1.69
   2 H(+) + alpha,alpha-trehalose 6-phosphate(2-) + Protein histidine <-> alpha,alpha-trehalose + Protein N(pi)-phospho-L-histidine  (intracellular)
   Genes: t0424 or t4489

32. Protein-N(pai)-phosphohistidine:sugar N(pai)-phosphotransferase, EC 2.7.1.69
   2 H(+) + maltose 6'-phosphate(2-) + Protein histidine <-> maltose + Protein N(pi)-phospho-L-histidine  (intracellular)
   Genes: t0424

33. Trehalose-6-phosphate phosphohydrolase, EC 3.1.3.12
   H2O + alpha,alpha-trehalose 6-phosphate(2-) <-> alpha,alpha-trehalose + phosphate  (intracellular)
   Genes: t0948 or MetaCyc_GH9O_1227_MONOMER

Genes: t4127, MetaCyc_GH9O_5189_MONOMER, t2177, MetaCyc_GH9O_2836_MONOMER, t0454, t0774, t1663, MetaCyc_GH9O_930_MONOMER, MetaCyc_GH9O_1487_MONOMER, t0793, t2101, t2471, t3552, t2855, t0689, t2462, t3602, t3900, t0287, t3898, t0780, t0949, MetaCyc_GH9O_1228_MONOMER, t3984, MetaCyc_GH9O_4380_MONOMER, t3982, t0948, MetaCyc_GH9O_1227_MONOMER, t3914, t4488, t0914, t3855, t3993, t3986, t3992, t3985, t0424, t4489, t1471, t1472, t3983, t1803